One subsystem of L_lactis_310 (DriesClose/Validation-PaRMMoSaHN), a genome-scale metabolic model of an organism or community that the file does not name: 10 reactions and 3 genes.

- NADP + Testosterone <-> H+ + NADPH + Androstenedione in the cytosol. Testosterone:NADP+ 17-oxidoreductase (EC 1.1.1.64), encoded by MAHDIM_01965 or MAHDIM_02315 or MAHDIM_10890.
- NAD + Androsterone <-> H+ + NADH + Androstanedione in the cytosol. Androsterone:NAD+ oxidoreductase (EC 1.1.1.213), encoded by MAHDIM_01965.
- NADP + Androsterone <-> H+ + NADPH + Androstanedione in the cytosol. Androsterone:NADP+ oxidoreductase (EC 1.1.1.213), encoded by MAHDIM_01965.
- NAD + 5beta-Cholestane-3alpha,7alpha-diol <-> H+ + NADH + 7alpha-Hydroxy-5beta-cholestan-3-one in the cytosol. 3alpha,7alpha-Dihydroxy-5beta-cholestane:NAD+ oxidoreductase (B-specific) (EC 1.1.1.213), encoded by MAHDIM_01965.
- NADP + 5beta-Cholestane-3alpha,7alpha-diol <-> H+ + NADPH + 7alpha-Hydroxy-5beta-cholestan-3-one in the cytosol. 3alpha,7alpha-Dihydroxy-5beta-cholestane:NADP+ oxidoreductase (B-specific) (EC 1.1.1.213), encoded by MAHDIM_01965.
- NAD + 3alpha,7alpha,12alpha-Trihydroxycoprostane <-> H+ + NADH + 7alpha,12alpha-Dihydroxy-5beta-cholestan-3-one in the cytosol. 3alpha,7alpha,12alpha-Trihydroxy-5beta-cholestane:NAD+ oxidoreductase (B-specific) (EC 1.1.1.213), encoded by MAHDIM_01965.
- NADP + 3alpha,7alpha,12alpha-Trihydroxycoprostane <-> H+ + NADPH + 7alpha,12alpha-Dihydroxy-5beta-cholestan-3-one in the cytosol. 3alpha,7alpha,12alpha-Trihydroxy-5beta-cholestane:NADP+ oxidoreductase (B-specific) (EC 1.1.1.213), encoded by MAHDIM_01965.
- H+ + NADPH + 5alpha-Pregnane-3,20-dione <-> NADP + 3-alpha-OH DHP in the cytosol. 3alpha-hydroxy-5alpha-pregnan-20-one:NADP+ 3-oxidoreductase(A-specific) (EC 1.1.1.213), encoded by MAHDIM_01965.
- H+ + NADPH + Allopregnane-21-ol-3,20-dione <-> NADP + 5-alpha-THDOC in the cytosol. 3alpha,21-dihydroxy-5alpha-pregnan-20-one:NADP+ 3-oxidoreductase(A-specific) (EC 1.1.1.213), encoded by MAHDIM_01965.
- H+ + NADPH + Allopregnan-20alpha-ol-3-one <-> NADP + Allopregnane-3alpha,20alpha-diol in the cytosol. 5alpha-pregnane-3alpha,20alpha-diol:NADP+ oxidoreductase(A-specific) (EC 1.1.1.213), encoded by MAHDIM_01965.

Subsystem: backdoor pathway of androgen biosynthesis